Ubiquinone and other terpenoid-quinone biosynthesis in Rhodoluna lacicola
Subsystem of KBase model GCF_000699505.1, a genome-scale metabolic model of Rhodoluna lacicola. It holds 16 reactions and 9 genes.
The model file names no subsystems; reactions are grouped by the subsystem or pathway that their identifiers have in BiGG, VMH, KEGG or MetaCyc, so a group may be only a fragment of its pathway.

1. L-Tyrosine:2-oxoglutarate aminotransferase, EC 2.6.1.1, 2.6.1.5, 2.6.1.57
   2-Oxoglutarate + L-Tyrosine <-> L-Glutamate + p-hydroxyphenylpyruvate  (cytosol)
   Genes: (RHOLA_RS01150 and RHOLA_RS01740) or RHOLA_RS02415

2. Chorismate hydroxymutase, EC 5.4.4.2, 5.4.99.6
   Chorismate <-> Isochorismate  (cytosol)
   Genes: RHOLA_RS01045 or RHOLA_RS01045

3. 2-succinyl-5-enolpyruvyl-6-hydroxy-3-cyclohexene-1-carboxylate synthase, EC 2.2.1.9
   2-Oxoglutarate + H+ + Isochorismate -> CO2 + 2-Succinyl-5-enolpyruvyl-6-hydroxy-3-cyclohexene-1-carboxylate  (cytosol)
   Genes: RHOLA_RS01040

4. 2-succinyl-6-hydroxy-2,4-cyclohexadiene-1-carboxylate synthase, EC 4.2.99.20
   2-Succinyl-5-enolpyruvyl-6-hydroxy-3-cyclohexene-1-carboxylate -> Pyruvate + SHCHC  (cytosol)

5. (1R,6R)-6-hydroxy-2-succinylcyclohexa-2,4-diene-1-carboxylate hydrolyase (2-succinylbenzoate-forming), EC 4.2.1.113
   SHCHC -> H2O + Succinylbenzoate  (cytosol)
   Genes: RHOLA_RS01010

6. O-Succinylbenzoate:CoA ligase (AMP-forming), EC 6.2.1.26
   ATP + CoA + Succinylbenzoate -> PPi + AMP + H+ + Succinylbenzoyl-CoA  (cytosol)
   Genes: RHOLA_RS01020

7. O-Succinylbenzoyl-CoA 1,4-dihydroxy-2-naphthoate-lyase, EC 4.1.3.36
   Succinylbenzoyl-CoA -> CoA + 1-4-Dihydroxy-2-naphthoate  (cytosol)
   Genes: RHOLA_RS01015

8. 4-(2-carboxyphenyl)-4-oxobutanoyl-CoA dehydratase (cyclizing), EC 4.1.3.36
   H+ + Succinylbenzoyl-CoA -> H2O + 1,4-Dihydroxy-2-naphthoyl-CoA  (cytosol)
   Genes: RHOLA_RS01015

9. rxn03397_c0, EC 2.1.1.201
   S-Adenosyl-L-methionine + 2-Octaprenyl-6-methoxy-1,4-benzoquinone -> S-Adenosyl-homocysteine + H+ + 2-Octaprenyl-3-methyl-6-methoxy-1,4-benzoquinone  (cytosol)

10. 2-Octaprenyl-3-methyl-6-methoxy-1,4-benzoquinone ,NADPH2:oxygen oxidoreductase, EC 1.14.13.-
   NADPH + O2 + H+ + 2-Octaprenyl-3-methyl-6-methoxy-1,4-benzoquinone -> H2O + NADP + 2-Octaprenyl-3-methyl-5-hydroxy-6-methoxy-1,4-benzoquinone  (cytosol)

11. 3-demethylubiquinone-9 3-o-methyltransferase, EC 2.1.1.64
   S-Adenosyl-L-methionine + 2-Octaprenyl-3-methyl-5-hydroxy-6-methoxy-1,4-benzoquinone -> S-Adenosyl-homocysteine + H+ + Ubiquinone-8  (cytosol)

12. chorismate pyruvate-lyase (4-hydroxybenzoate-forming), EC 4.1.3.40
   Chorismate -> Pyruvate + 4-Hydroxybenzoate  (cytosol)

13. all-trans-octaprenyl-diphosphate:4-hydroxybenzoate 3-octaprenyltransferase, EC 2.5.1.-, 2.5.1.39
   4-Hydroxybenzoate + Farnesylfarnesylgeraniol -> PPi + H+ + 3-Octaprenyl-4-hydroxybenzoate  (cytosol)

14. 3-octaprenyl-4-hydroxybenzoate carboxy-lyase, EC 4.1.1.-
   H+ + 3-Octaprenyl-4-hydroxybenzoate -> CO2 + 2-Octaprenylphenol  (cytosol)

15. rxn03394, EC 1.14.13.-
   NADPH + O2 + H+ + 2-Octaprenylphenol -> H2O + NADP + 2-Octaprenyl-6-hydroxyphenol  (cytosol)
   Genes: RHOLA_RS01385

16. S-adenosyl-L-methionine:3-(all-trans-octaprenyl)benzene-1,2-diol 2-O-methyltransferase, EC 2.1.1.222
   S-Adenosyl-L-methionine + 2-Octaprenyl-6-hydroxyphenol -> S-Adenosyl-homocysteine + H+ + 2-Octaprenyl-6-methoxyphenol  (cytosol)

Genes: RHOLA_RS01015, RHOLA_RS01150, RHOLA_RS01740, RHOLA_RS02415, RHOLA_RS01040, RHOLA_RS01385, RHOLA_RS01020, RHOLA_RS01045, RHOLA_RS01010